Terpenoid backbone biosynthesis in Pediococcus pentosaceus ATCC 25745
Subsystem of 278197.12 (emmamglass/ProbioticsAndWomensHealth), a genome-scale metabolic model of Pediococcus pentosaceus ATCC 25745. It holds 11 reactions and 8 genes.
The model file names no subsystems; reactions are grouped by the subsystem or pathway that their identifiers have in BiGG, VMH, KEGG or MetaCyc, so a group may be only a fragment of its pathway.
Identifiers like sth:STH1670 are KEGG genes, often of other species, which seem to stand in for this genome's matching genes.

1. (E)-4-hydroxy-3-methylbut-2-en-1-yl diphosphate reductase, EC 1.17.1.2
   1-Hydroxy-2-methyl-2-butenyl 4-diphosphate + NADH + H+ -> DMAPP + H2O + NAD  (cytosol)
   Genes: sth:STH1670

2. (2E,6E)-farnesyl diphosphate synthetase, EC 2.5.1.1
   Isopentenyldiphosphate + DMAPP -> PPi + H+ + Geranyldiphosphate  (cytosol)
   Genes: ppe:PEPE_0820

3. (2E,6E)-farnesyl diphosphate synthase, EC 2.5.1.10
   Geranyldiphosphate + Isopentenyldiphosphate -> Farnesyldiphosphate + PPi + H+  (cytosol)
   Genes: ppe:PEPE_0820

4. Trans,Trans-Farnesyl-Diphosphate:Isopentenyl-Diphosphate Farnesyltranstransferase, EC 2.5.1.29
   Isopentenyldiphosphate + Farnesyldiphosphate -> Geranylgeranyl diphosphate + PPi + H+  (cytosol)
   Genes: ppe:PEPE_0820

5. Isopentenylpyrophosphate Isomerase, EC 5.3.3.2
   Isopentenyldiphosphate <-> DMAPP  (cytosol)
   Genes: ppe:PEPE_0924

6. (E)-4-hydroxy-3-methylbut-2-en-1-yl diphosphate reductase, EC 1.17.1.2
   NADPH + H+ + 1-Hydroxy-2-methyl-2-butenyl 4-diphosphate -> Isopentenyldiphosphate + H2O + NADP  (cytosol)
   Genes: sth:STH1670

7. Di-Trans,Poly-Cis-Decaprenyl-Diphosphate:Isopentenyl-Diphosphate, EC 2.5.1.31
   trans,trans,cis-Geranylgeranyl diphosphate + 7 Isopentenyldiphosphate -> 7 PPi + 7 H+ + Bactoprenyl diphosphate  (cytosol)
   Genes: ppe:PEPE_0881

8. Cdp-Me Kinase, EC 2.7.1.148
   4--cytidine5-diphospho-2-C-methyl-D-erythritol + ATP <-> 2-phospho-4--cytidine5-diphospho-2-C-methyl-D-erythritol + ADP + H+  (cytosol)
   Genes: ppe:PEPE_0271

9. Atp:(R)-5-Phosphomevalonate Phosphotransferase, EC 2.7.4.2
   5-phosphomevalonate + ATP + H+ <-> ADP + 5-diphosphomevalonate  (cytosol)
   Genes: ppe:PEPE_0925

10. Atp:(R)-5-Diphosphomevalonate Carboxy-Lyase (Adding Atp; Isopentenyl-Diphosphate-Forming), EC 4.1.1.33
   5-diphosphomevalonate + ATP -> Isopentenyldiphosphate + ADP + Phosphate + CO2  (cytosol)
   Genes: ppe:PEPE_0926

11. Hydroxymethylglutaryl-Coa Reductase, EC 1.1.1.88
   Mevalonic acid + 2 NAD + CoA <-> 2 NADH + 2 H+ + HMG-CoA  (cytosol)
   Genes: ppe:PEPE_0258